Valine, leucine and isoleucine degradation in an organism or community that the file does not name
Subsystem of ST32111_grampos_2022gapclosed (jeremymchacon/comets_protocols), a genome-scale metabolic model of an organism or community that the file does not name. It holds 7 reactions and 6 genes.
The model file names no subsystems; reactions are grouped by the subsystem or pathway that their identifiers have in BiGG, VMH, KEGG or MetaCyc, so a group may be only a fragment of its pathway.

1. 3-hydroxyacyl-CoA dehydratase (3-hydroxyisobutyryl-CoA) (mitochondria) (ECOAH12), EC 4.2.1.17
   H2O + 2-Methylprop-2-enoyl-CoA → (S)-3-Hydroxyisobutyryl-CoA  (cytosol)

2. 2 Methylprop 2 enoyl CoA  2 Methylbut 2 enoyl CoA (ECOAH9ir), EC 4.2.1.17
   H2O + Trans-2-Methylbut-2-enoyl-CoA ⇌ (S)-3-Hydroxy-2-methylbutyryl-CoA  (cytosol)
   Genes: G_ST2785554088 or ST2785555445

3. 3 hydroxyacyl CoA dehydrogenase  2 Methylacetoacetyl CoA (HACD9), EC 1.1.1.35
   NAD+ + (S)-3-Hydroxy-2-methylbutyryl-CoA ⇌ H+ + NADH + 2-Methyl-3-acetoacetyl-CoA  (cytosol)

4. 2-Methylacetyl-CoA thiolase (MACCOAT), EC 2.3.1.9
   CoA + 2-Methyl-3-acetoacetyl-CoA → Acetyl-CoA + Propanoyl-CoA  (cytosol)
   Genes: G_ST2785557077 or ST2785557681

5. 2-oxoisovalerate dehydrogenase (acylating; 4-methyl-2-oxopentaoate) (OIVD1r), EC 1.2.1.25
   4-Methyl-2-oxopentanoate + CoA + NAD+ → CO2 + NADH + Isovaleryl-CoA  (cytosol)
   Genes: G_ST2785556346 or ST2785557848

6. 2-oxoisovalerate dehydrogenase (acylating; 3-methyl-2-oxobutanoate) (OIVD2), EC 1.2.1.25
   3-Methyl-2-oxobutanoate + CoA + NAD+ → CO2 + NADH + Isobutyryl-CoA  (cytosol)
   Genes: G_ST2785556346 or ST2785557848

7. 2-oxoisovalerate dehydrogenase (acylating; 3-methyl-2-oxopentanoate) (OIVD3), EC 1.2.1.25
   (S)-3-Methyl-2-oxopentanoate + CoA + NAD+ → CO2 + NADH + 2-Methylbutanoyl-CoA  (cytosol)
   Genes: G_ST2785556346 or ST2785557848